L-ascorbate utilization (and related gene clusters) in Streptococcus pyogenes MGAS10270
Subsystem of Streptococcus_pyogenes_MGAS10270_SEED_model (yw595/SEED), a genome-scale metabolic model of Streptococcus pyogenes MGAS10270. It holds 4 reactions and 4 genes.
The model file names no subsystems; reactions are grouped by the subsystem or pathway that their identifiers have in BiGG, VMH, KEGG or MetaCyc, so a group may be only a fragment of its pathway.

- H2O + L-Ascorbate 6-phosphate → 3-keto-L-gulonate-6-phosphate in the cytosol. L-ascorbate 6-phosphate lactonase (EC 3.1.1.-), encoded by peg.158.
- H+ + 3-keto-L-gulonate-6-phosphate → CO2 + L-Xylulose 5-phosphate in the cytosol. 3-dehydro-L-gulonate-6-phosphate carboxy-lyase (EC 4.1.1.85), encoded by peg.153.
- L-ribulose-5-phosphate ⇌ L-Xylulose 5-phosphate in the cytosol. L-ribulose-5-phosphate 3-epimerase (EC 5.1.3.22), encoded by peg.154.
- L-ribulose-5-phosphate ⇌ D-Xylulose5-phosphate in the cytosol. L-ribulose-5-phosphate 4-epimerase (EC 5.1.3.4), encoded by peg.155.

Genes: peg.158, peg.153, peg.155, peg.154